AGORA 1.03 Clostridium beijerinckii NCIMB 8052: Heme synthesis
Organism: Clostridium beijerinckii NCIMB 8052
5 reactions and 5 genes.

reaction | equation | compartment | EC | gene rule | PMID
Coproporphyrinogen Oxidase (O2 Required) | Coproporphyrinogen III + 2 H+ + O2 -> 2 CO2 + 2 H2O + Protoporphyrinogen IX | cytosol | 1.3.3.3 | g.689.peg.5068 | -
glutamate-1-semialdehyde aminotransferase | L-Glutamate 1-semialdehyde <-> 5-Amino-4-oxopentanoate | cytosol | 5.4.3.8 | g.689.peg.8 | -
Porphobilinogen Synthase | 2 5-Amino-4-oxopentanoate -> 2 H2O + H+ + Porphobilinogen | cytosol | 4.2.1.24 | g.689.peg.786 | -
Hydroxymethylbilane Synthase | H2O + 4 Porphobilinogen -> Hydroxymethylbilane + 4 Ammonium | cytosol | 2.5.1.61, 4.3.1.8 | g.689.peg.658 | -
Uroporphyrinogen-Iii Synthase | Hydroxymethylbilane -> H2O + Uroporphyrinogen III | cytosol | 4.2.1.75 | g.689.peg.612 | -